# 2-Oxocarboxylic acid metabolism - Jeongeupia sp. USM3
KEGG pathway jeu01210
Organism: Jeongeupia sp. USM3 (Prokaryotes > Bacteria > Betaproteobacteria > Jeongeupia)
The steps and any description are KEGG's general ones. This genome's genes are matched to them by orthology.
Only part of this genome's gene assignments is listed here.
Class: Pathway map

Valine/isoleucine biosynthesis, pyruvate => valine / 2-oxobutanoate => isoleucine (module M00019, complete in this genome):
1. Pyruvate => (S)-2-Acetolactate. (S)-2-Acetolactate + CO2 <=> 2 Pyruvate (R00226, EC 2.2.1.6). Catalysed by acetolactate synthase I/II/III large subunit: BJP62_09185; acetolactate synthase I/III small subunit: BJP62_09190.
2. (S)-2-Acetolactate <=> 3-Hydroxy-3-methyl-2-oxobutanoic acid (R05071, EC 1.1.1.86). Catalysed by ketol-acid reductoisomerase: BJP62_09195.
3. 3-Hydroxy-3-methyl-2-oxobutanoic acid => (R)-2,3-Dihydroxy-3-methylbutanoate. (R)-2,3-Dihydroxy-3-methylbutanoate + NADP+ <=> 3-Hydroxy-3-methyl-2-oxobutanoic acid + NADPH + H+ (R04440, EC 1.1.1.86). Catalysed by ketol-acid reductoisomerase: BJP62_09195.
Alternative to steps 2-3: (S)-2-Acetolactate => (R)-2,3-Dihydroxy-3-methylbutanoate. (R)-2,3-Dihydroxy-3-methylbutanoate + NADP+ <=> (S)-2-Acetolactate + NADPH + H+ (R04439, EC 1.1.1.86). Catalysed by ketol-acid reductoisomerase: BJP62_09195.
4. (R)-2,3-Dihydroxy-3-methylbutanoate => 3-Methyl-2-oxobutanoic acid. (R)-2,3-Dihydroxy-3-methylbutanoate <=> 3-Methyl-2-oxobutanoic acid + H2O (R04441, EC 4.2.1.9). Catalysed by dihydroxy-acid dehydratase: BJP62_14215.
5. 3-Methyl-2-oxobutanoic acid <=> L-Valine. L-Valine + 2-Oxoglutarate <=> 3-Methyl-2-oxobutanoic acid + L-Glutamate (R01214, EC 2.6.1.42). Catalysed by branched-chain amino acid aminotransferase: BJP62_06600.
6. New starting compound: 2-Oxobutanoate => (S)-2-Aceto-2-hydroxybutanoate. Pyruvate + 2-Oxobutanoate <=> (S)-2-Aceto-2-hydroxybutanoate + CO2 (R08648, EC 2.2.1.6). Catalysed by acetolactate synthase I/II/III large subunit: BJP62_09185; acetolactate synthase I/III small subunit: BJP62_09190.
7. (S)-2-Aceto-2-hydroxybutanoate <=> (R)-3-Hydroxy-3-methyl-2-oxopentanoate (R05069, EC 1.1.1.86). Catalysed by ketol-acid reductoisomerase: BJP62_09195.
8. (R)-3-Hydroxy-3-methyl-2-oxopentanoate => (R)-2,3-Dihydroxy-3-methylpentanoate. (R)-2,3-Dihydroxy-3-methylpentanoate + NADP+ <=> (R)-3-Hydroxy-3-methyl-2-oxopentanoate + NADPH + H+ (R05068, EC 1.1.1.86). Catalysed by ketol-acid reductoisomerase: BJP62_09195.
9. (R)-2,3-Dihydroxy-3-methylpentanoate => (S)-3-Methyl-2-oxopentanoic acid. (R)-2,3-Dihydroxy-3-methylpentanoate <=> (S)-3-Methyl-2-oxopentanoic acid + H2O (R05070, EC 4.2.1.9). Catalysed by dihydroxy-acid dehydratase: BJP62_14215.
10. (S)-3-Methyl-2-oxopentanoic acid <=> L-Isoleucine. L-Isoleucine + 2-Oxoglutarate <=> (S)-3-Methyl-2-oxopentanoic acid + L-Glutamate (R02199, EC 2.6.1.42). Catalysed by branched-chain amino acid aminotransferase: BJP62_06600.

Citrate cycle, first carbon oxidation, oxaloacetate => 2-oxoglutarate (module M00010, complete in this genome):
1. Oxaloacetate + Acetyl-CoA => Citrate. Citrate + CoA <=> Acetyl-CoA + H2O + Oxaloacetate (R00351, EC 2.3.3.1, 2.3.3.5). Catalysed by citrate synthase: BJP62_00900; 2-methylcitrate synthase: BJP62_00855.
2. Citrate => Isocitrate. Citrate <=> cis-Aconitate + H2O (R01325, EC 4.2.1.3). Catalysed by aconitate hydratase: BJP62_02505; aconitate hydratase 2 / 2-methylisocitrate dehydratase: BJP62_02490. Then: Isocitrate <=> cis-Aconitate + H2O (R01900, EC 4.2.1.3). Catalysed by aconitate hydratase: BJP62_02505; aconitate hydratase 2 / 2-methylisocitrate dehydratase: BJP62_02490. Alternatively: Citrate <=> Isocitrate (R01324, EC 4.2.1.3). Catalysed by aconitate hydratase: BJP62_02505; aconitate hydratase 2 / 2-methylisocitrate dehydratase: BJP62_02490.
3. Isocitrate => 2-Oxoglutarate. Isocitrate + NADP+ <=> Oxalosuccinate + NADPH + H+ (R01899, EC 1.1.1.42). Catalysed by isocitrate dehydrogenase: BJP62_14570. Then: Oxalosuccinate <=> 2-Oxoglutarate + CO2 (R00268, EC 1.1.1.42). Catalysed by isocitrate dehydrogenase: BJP62_14570. Alternatively: Isocitrate + NADP+ <=> 2-Oxoglutarate + CO2 + NADPH + H+ (R00267, EC 1.1.1.42). Catalysed by isocitrate dehydrogenase: BJP62_14570.

Leucine biosynthesis, 2-oxoisovalerate => 2-oxoisocaproate (module M00432, complete in this genome):
1. 3-Methyl-2-oxobutanoic acid + Acetyl-CoA => alpha-Isopropylmalate. alpha-Isopropylmalate + CoA <=> Acetyl-CoA + 3-Methyl-2-oxobutanoic acid + H2O (R01213, EC 2.3.3.13). Catalysed by 2-isopropylmalate synthase: BJP62_09255.
2. alpha-Isopropylmalate => (2R,3S)-3-Isopropylmalate. alpha-Isopropylmalate <=> 2-Isopropylmaleate + H2O (R03968, EC 4.2.1.33). Catalysed by 3-isopropylmalate/(R)-2-methylmalate dehydratase large subunit: BJP62_01000; 3-isopropylmalate/(R)-2-methylmalate dehydratase small subunit: BJP62_01010. Then: (2R,3S)-3-Isopropylmalate <=> 2-Isopropylmaleate + H2O (R04001, EC 4.2.1.33). Catalysed by 3-isopropylmalate/(R)-2-methylmalate dehydratase large subunit: BJP62_01000; 3-isopropylmalate/(R)-2-methylmalate dehydratase small subunit: BJP62_01010.
3. (2R,3S)-3-Isopropylmalate => 4-Methyl-2-oxopentanoate. (2R,3S)-3-Isopropylmalate + NAD+ <=> (2S)-2-Isopropyl-3-oxosuccinate + NADH + H+ (R04426, EC 1.1.1.85). Catalysed by 3-isopropylmalate dehydrogenase: BJP62_01025. Then: 4-Methyl-2-oxopentanoate + CO2 <=> (2S)-2-Isopropyl-3-oxosuccinate (R01652). Non-enzymatic.

Ornithine biosynthesis, glutamate => ornithine (module M00028, partly present):
1. L-Glutamate => N-Acetyl-L-glutamate. Acetyl-CoA + L-Glutamate <=> CoA + N-Acetyl-L-glutamate (R00259, EC 2.3.1.1). Catalysed by glutamate N-acetyltransferase / amino-acid N-acetyltransferase: BJP62_15015; amino-acid N-acetyltransferase: BJP62_08685.
2. N-Acetyl-L-glutamate => N-Acetyl-L-glutamate 5-phosphate. ATP + N-Acetyl-L-glutamate <=> ADP + N-Acetyl-L-glutamate 5-phosphate (R02649, EC 2.7.2.8). Catalysed by acetylglutamate kinase: BJP62_09015.
3. N-Acetyl-L-glutamate 5-phosphate => N-Acetyl-L-glutamate 5-semialdehyde. N-Acetyl-L-glutamate 5-semialdehyde + Orthophosphate + NADP+ <=> N-Acetyl-L-glutamate 5-phosphate + NADPH + H+ (R03443, EC 1.2.1.38). Catalysed by N-acetyl-gamma-glutamyl-phosphate reductase: BJP62_07630.
4. N-Acetyl-L-glutamate 5-semialdehyde => N-Acetylornithine. Reaction R02283.
5. N-Acetylornithine => L-Ornithine. N-Acetylornithine + L-Glutamate <=> L-Ornithine + N-Acetyl-L-glutamate (R02282, EC 2.3.1.35). Catalysed by glutamate N-acetyltransferase / amino-acid N-acetyltransferase: BJP62_15015.

Isoleucine biosynthesis, pyruvate => 2-oxobutanoate (module M00535, partly present):
1. Pyruvate => (R)-2-Methylmalate. Reaction R07399.
2. (R)-2-Methylmalate => 2-Methylmaleate. (R)-2-Methylmalate <=> 2-Methylmaleate + H2O (R03896, EC 4.2.1.35). Catalysed by 3-isopropylmalate/(R)-2-methylmalate dehydratase large subunit: BJP62_01000; 3-isopropylmalate/(R)-2-methylmalate dehydratase small subunit: BJP62_01010.
3. 2-Methylmaleate => D-erythro-3-Methylmalate. 2-Methylmaleate + H2O <=> D-erythro-3-Methylmalate (R03898, EC 4.2.1.35). Catalysed by 3-isopropylmalate/(R)-2-methylmalate dehydratase large subunit: BJP62_01000; 3-isopropylmalate/(R)-2-methylmalate dehydratase small subunit: BJP62_01010.
4. D-erythro-3-Methylmalate => 2-Oxobutanoate. 2-Oxobutanoate + CO2 + NADH + H+ <=> D-erythro-3-Methylmalate + NAD+ (R00994, EC 1.1.1.85). Catalysed by 3-isopropylmalate dehydrogenase: BJP62_01025.

Further reactions:
L-Aspartate => 4-Phospho-L-aspartate. ATP + L-Aspartate <=> ADP + 4-Phospho-L-aspartate (R00480, EC 2.7.2.4). Catalysed by aspartate kinase: BJP62_16085.
4-Phospho-L-aspartate => L-Aspartate 4-semialdehyde. L-Aspartate 4-semialdehyde + Orthophosphate + NADP+ <=> 4-Phospho-L-aspartate + NADPH + H+ (R02291, EC 1.2.1.11). Catalysed by aspartate-semialdehyde dehydrogenase: BJP62_01035, BJP62_13210.
2-Oxoglutarate <=> L-Glutamate. L-Alanine + 2-Oxoglutarate <=> Pyruvate + L-Glutamate (R00258, EC 2.6.1.2). Catalysed by alanine-synthesizing transaminase: BJP62_07205.
2-Oxoglutarate => Succinyl-CoA. 2-Oxoglutarate + CoA + NAD+ <=> Succinyl-CoA + CO2 + NADH + H+ (R08549, EC 1.2.1.105). Catalysed by 2-oxoglutarate dehydrogenase E1 component: BJP62_00905; dihydrolipoyl dehydrogenase: BJP62_00915, BJP62_11855, BJP62_16270; 2-oxoglutarate dehydrogenase E2 component (dihydrolipoamide succinyltransferase): BJP62_00910.
2-Oxoadipate => Glutaryl-CoA. 2-Oxoadipate + CoA + NAD+ <=> Glutaryl-CoA + CO2 + NADH + H+ (R01933, EC 1.2.1.-). Catalysed by dihydrolipoyl dehydrogenase: BJP62_00915, BJP62_11855, BJP62_16270; 2-oxoglutarate dehydrogenase E2 component (dihydrolipoamide succinyltransferase): BJP62_00910.
Pyruvate => Acetyl-CoA. Pyruvate + CoA + NAD+ <=> Acetyl-CoA + CO2 + NADH + H+ (R00209, EC 1.2.1.104). Catalysed by pyruvate dehydrogenase E1 component: BJP62_16280; dihydrolipoyl dehydrogenase: BJP62_00915, BJP62_11855, BJP62_16270; pyruvate dehydrogenase E2 component (dihydrolipoyllysine-residue acetyltransferase): BJP62_16275.
3-Methyl-2-oxobutanoic acid => 2-Methylpropanoyl-CoA. 3-Methyl-2-oxobutanoic acid + CoA + NAD+ <=> 2-Methylpropanoyl-CoA + CO2 + NADH + H+ (R01210, EC 1.2.1.25). Catalysed by dihydrolipoyl dehydrogenase: BJP62_00915, BJP62_11855, BJP62_16270.
2-Oxobutanoate <=> (S)-2-Aminobutanoate. (S)-2-Aminobutanoate + 2-Oxoglutarate <=> 2-Oxobutanoate + L-Glutamate (R10991, EC 2.6.1.42). Catalysed by branched-chain amino acid aminotransferase: BJP62_06600.
(S)-3-Methyl-2-oxopentanoic acid => (S)-2-Methylbutanoyl-CoA. (S)-3-Methyl-2-oxopentanoic acid + CoA + NAD+ <=> (S)-2-Methylbutanoyl-CoA + CO2 + NADH + H+ (R03171, EC 1.2.1.25). Catalysed by dihydrolipoyl dehydrogenase: BJP62_00915, BJP62_11855, BJP62_16270.
alpha-Isopropylmalate => (2R,3S)-3-Isopropylmalate. (2R,3S)-3-Isopropylmalate <=> alpha-Isopropylmalate (R10170, EC 4.2.1.33). Catalysed by 3-isopropylmalate/(R)-2-methylmalate dehydratase large subunit: BJP62_01000; 3-isopropylmalate/(R)-2-methylmalate dehydratase small subunit: BJP62_01010.
(2R,3S)-3-Isopropylmalate => 4-Methyl-2-oxopentanoate. (2R,3S)-3-Isopropylmalate + NAD+ <=> 4-Methyl-2-oxopentanoate + CO2 + NADH + H+ (R10052, EC 1.1.1.85). Catalysed by 3-isopropylmalate dehydrogenase: BJP62_01025.
4-Methyl-2-oxopentanoate <=> L-Leucine. L-Leucine + 2-Oxoglutarate <=> 4-Methyl-2-oxopentanoate + L-Glutamate (R01090, EC 2.6.1.42). Catalysed by branched-chain amino acid aminotransferase: BJP62_06600.
4-Methyl-2-oxopentanoate => 3-Methylbutanoyl-CoA. 4-Methyl-2-oxopentanoate + CoA + NAD+ <=> 3-Methylbutanoyl-CoA + CO2 + NADH + H+ (R01651, EC 1.2.1.25). Catalysed by dihydrolipoyl dehydrogenase: BJP62_00915, BJP62_11855, BJP62_16270.
2-(2'-Methylthio)ethylmalic acid <=> 3-(2'-Methylthio)ethylmalic acid (R08620, EC 4.2.1.170). Catalysed by 3-isopropylmalate/(R)-2-methylmalate dehydratase large subunit: BJP62_01000.
Links 2-Oxo-5-methylthiopentanoic acid and Homomethionine. 2-Oxo-5-methylthiopentanoic acid + L-Amino acid <=> Homomethionine + 2-Oxo acid (R08622, EC 2.6.1.-). Catalysed by branched-chain amino acid aminotransferase: BJP62_06600.
2-(3'-Methylthio)propylmalic acid <=> 3-(3'-Methylthio)propylmalic acid (R08624, EC 4.2.1.170). Catalysed by 3-isopropylmalate/(R)-2-methylmalate dehydratase large subunit: BJP62_01000.
Links 2-Oxo-6-methylthiohexanoic acid and Dihomomethionine. 2-Oxo-6-methylthiohexanoic acid + L-Amino acid <=> Dihomomethionine + 2-Oxo acid (R08626, EC 2.6.1.-). Catalysed by branched-chain amino acid aminotransferase: BJP62_06600.
2-(4'-Methylthio)butylmalic acid <=> 3-(4'-Methylthio)butylmalic acid (R08628, EC 4.2.1.170). Catalysed by 3-isopropylmalate/(R)-2-methylmalate dehydratase large subunit: BJP62_01000.
2-(5'-Methylthio)pentylmalic acid <=> 3-(5'-Methylthio)pentylmalic acid (R08634, EC 4.2.1.170). Catalysed by 3-isopropylmalate/(R)-2-methylmalate dehydratase large subunit: BJP62_01000.
2-(6'-Methylthio)hexylmalic acid <=> 3-(6'-Methylthio)hexylmalic acid (R08641, EC 4.2.1.170). Catalysed by 3-isopropylmalate/(R)-2-methylmalate dehydratase large subunit: BJP62_01000.
2-(7'-Methylthio)heptylmalic acid <=> 3-(7'-Methylthio)heptylmalic acid (R08645, EC 4.2.1.170). Catalysed by 3-isopropylmalate/(R)-2-methylmalate dehydratase large subunit: BJP62_01000.

Modules complete in this genome:
Valine/isoleucine biosynthesis, pyruvate => valine / 2-oxobutanoate => isoleucine (M00019)
Citrate cycle, first carbon oxidation, oxaloacetate => 2-oxoglutarate (M00010)
Citrate cycle, second carbon oxidation, 2-oxoglutarate => oxaloacetate (M00011)
Leucine biosynthesis, 2-oxoisovalerate => 2-oxoisocaproate (M00432)
Pyruvate oxidation, pyruvate => acetyl-CoA (M00307)
